Escherichia_coli_K12_SEED_model (yw595/SEED): Heme and Siroheme Biosynthesis
Organism: Escherichia coli K-12
13 reactions and 10 genes.

1. S-Adenosyl-L-methionine:uroporphyrin-III C-methyltransferase (rxn02056), EC 4.99.1.4
   2 H+ + Siroheme <=> Sirohydrochlorin + Fe2+  (cytosol)
   Genes: peg.3303

2. S-Adenosyl-L-methionine:uroporphyrin-III C-methyltransferase (rxn02774), EC 1.3.1.76
   NAD + Precorrin 2 <=> NADH + H+ + Sirohydrochlorin  (cytosol)
   Genes: peg.3303

3. Protoporphyrin ferro-lyase (rxn00224), EC 4.99.1.1
   Protoporphyrin + Fe2+ <=> Heme + 2 H+  (cytosol)
   Genes: peg.471

4. L-glutamate-semialdehyde: NADP+ (rxn06591), EC 1.2.1.70
   NADPH + H+ + L-Glutamyl-tRNA-Glu <=> NADP + L-Glutamate1-semialdehyde + tRNA-Glu  (cytosol)
   Genes: peg.1196

5. (S)-4-Amino-5-oxopentanoate 4,5-aminomutase (rxn01629), EC 5.4.3.8
   5-Aminolevulinate <=> L-Glutamate1-semialdehyde  (cytosol)
   Genes: peg.155

6. 5-Aminolevulinate hydro-lyase(adding 5-aminolevulinate and (rxn00029), EC 4.2.1.24
   2 5-Aminolevulinate => 2 H2O + H+ + Porphobilinogen  (cytosol)
   Genes: peg.366

7. Porphobilinogen ammonia-lyase (polymerizing) (rxn00060), EC 4.3.1.8
   H2O + 4 Porphobilinogen => 4 NH3 + Hydroxymethylbilane  (cytosol)
   Genes: peg.3730

8. Hydroxymethylbilane hydro-lyase(cyclizing) (rxn02264), EC 4.2.1.75
   Hydroxymethylbilane <=> H2O + UroporphyrinogenIII  (cytosol)
   Genes: peg.3729

9. Uroporphyrinogen-III carboxy-lyase (rxn02288), EC 4.1.1.37
   4 H+ + UroporphyrinogenIII <=> 4 CO2 + CoproporphyrinogenIII  (cytosol)
   Genes: peg.3910

10. Coproporphyrinogen:oxygen oxidoreductase(decarboxylating) (rxn02303), EC 1.3.3.3
   O2 + 2 H+ + CoproporphyrinogenIII <=> 2 H2O + 2 CO2 + ProtoporphyrinogenIX  (cytosol)
   Genes: peg.2404

11. coproporphyrinogen-III:S-adenosyl-L-methionine (rxn04704), EC 1.3.99.22
   2 S-Adenosyl-L-methionine + CoproporphyrinogenIII <=> 2 CO2 + 2 L-Methionine + ProtoporphyrinogenIX + 2 5'-Deoxyadenosine  (cytosol)
   Genes: peg.3787

12. S-Adenosyl-L-methionine:uroporphyrin-III C-methyltransferase (rxn02287), EC 2.1.1.107
   2 S-Adenosyl-L-methionine + UroporphyrinogenIII <=> 2 S-Adenosyl-homocysteine + 2 H+ + Precorrin 2  (cytosol)
   Genes: peg.3303

13. Uroporphyrinogen I carboxy-lyase (rxn03384), EC 4.1.1.37
   4 H+ + UroporphyrinogenI <=> 4 CO2 + CoproporphyrinogenI  (cytosol)
   Genes: peg.3910

Genes: peg.3303, peg.3910, peg.3730, peg.1196, peg.471, peg.366, peg.3729, peg.2404, peg.3787, peg.155